Path2Models BMID000000141214: Selenocompound metabolism
Organism: Amoebophilus asiaticus (strain 5a2)
5 reactions and 3 genes.
The model assigns no subsystems; reactions are grouped by the KEGG pathway of their KEGG reaction, so a group may be only a fragment of its pathway. Arrows are two-way because the pipeline did not curate directions.

- 2 H(+) + 3 H2O + 3 NADP(+) + hydrogen selenide ⇌ 5 H(+) + selenous acid + 3 NADPH in the intracellular. Hydrogen selenide:NADP+ oxidoreductase (EC 1.8.1.2, 1.8.1.9), encoded by Aasi_0015.
- diphosphate(3-) + AMP + Sem-tRNA(Met) ⇌ L-selenomethionine + ATP + tRNA(Met) in the intracellular. Selenomethionine:tRNAMet ligase (AMP-forming) (EC 6.1.1.10), encoded by Aasi_1277.
- H(+) + L-alanine zwitterion + an oxidized electron acceptor + hydrogen selenide ⇌ AH2 + L-selenocysteine zwitterion in the intracellular. L-selenocysteine selenide-lyase (L-alanine-forming) (EC 4.4.1.16), encoded by Aasi_0995.
- H2O + Se-methyl-L-selenocysteine zwitterion ⇌ NH4(+) + pyruvate + methylselenol in the intracellular. Se-methyl-L-selenocysteine methaneselenol-lyase (deaminating; pyruvate-forming) (EC 4.4.1.16), encoded by Aasi_0995.
- 2 H2O + 2 NADP(+) + methylselenol ⇌ 2 H(+) + Methylselenic acid + 2 NADPH in the intracellular. methaneselenol:NADP+ oxidoreductase (EC 1.8.1.9), encoded by Aasi_0015.